output_pathwaytools_CFT073 (PaulineGHG/aucomana): D-galactosamine and N-acetyl-D-galactosamine degradation
Organism: an organism or community that the file does not name
4 reactions and 7 genes.

1. N-acetylglucosamine-6-phosphate deacetylase (3.5.1.80-RXN)
   H2O + N-acetyl-D-galactosamine 6-phosphate => D-galactosamine 6-phosphate + acetate  (cytosol)
   Genes: c0752

2. Putative tagatose-6-phosphate ketose/aldose isomerase (RXN-13548)
   D-galactosamine 6-phosphate + H2O => D-tagatofuranose 6-phosphate + ammonium  (cytosol)
   Genes: c3893

3. Putative tagatose 6-phosphate kinase agaZ (TAGAKIN-RXN)
   D-tagatofuranose 6-phosphate + ATP => H+ + D-tagatofuranose 1,6-bisphosphate + ADP  (cytosol)
   Genes: (c3887) or (c2620)

4. Tagatose-bisphosphate aldolase gatY (TAGAALDOL-RXN)
   D-tagatofuranose 1,6-bisphosphate => glycerone phosphate + D-glyceraldehyde 3-phosphate  (cytosol)
   Genes: (c2621) or (c3894) or (c4018)